Metabolic pathways - Clostridium acetobutylicum ATCC 824 (part 5 of 6)
KEGG pathway cac01100
Organism: Clostridium acetobutylicum ATCC 824 (Prokaryotes > Bacteria > Clostridia > Clostridium)
The steps and any description are KEGG's general ones. This genome's genes are matched to them by orthology.

## Further reactions
* L-Threonine <=> L-Threonine O-3-phosphate. L-Threonine + ATP <=> L-Threonine O-3-phosphate + ADP (R06531, EC 2.7.1.177). Catalysed by L-threonine kinase: CA_C1371.
* L-Threonine O-3-phosphate <=> D-1-Aminopropan-2-ol O-phosphate. L-Threonine O-3-phosphate <=> D-1-Aminopropan-2-ol O-phosphate + CO2 (R06530, EC 4.1.1.81). Catalysed by threonine-phosphate decarboxylase: hisC (CA_C1369).
* Glyoxylate <=> Glycolate. Glycolate + NAD+ <=> Glyoxylate + NADH + H+ (R00717, EC 1.1.1.29). Catalysed by glycerate dehydrogenase: CA_C2945.
* 4-Hydroxybutanoic acid <=> Succinate semialdehyde. 4-Hydroxybutanoic acid + NAD+ <=> Succinate semialdehyde + NADH + H+ (R01644, EC 1.1.1.61). Catalysed by 4-hydroxybutyrate dehydrogenase: CA_C1574.
* 2-Methylpropanoyl-CoA <=> 2-Methylprop-2-enoyl-CoA. 2-Methylpropanoyl-CoA + Acceptor <=> 2-Methylprop-2-enoyl-CoA + Reduced acceptor (R02661, EC 1.3.8.1). Catalysed by butyryl-CoA dehydrogenase: bcd.
* (S)-3-Hydroxyisobutyrate <=> (S)-Methylmalonate semialdehyde. (S)-3-Hydroxyisobutyrate + NAD+ <=> (S)-Methylmalonate semialdehyde + NADH + H+ (R05066, EC 1.1.1.31). Catalysed by 3-hydroxyisobutyrate dehydrogenase: CA_C3342.
* (S)-Methylmalonate semialdehyde <=> L-3-Aminoisobutanoate. L-3-Aminoisobutanoate + 2-Oxoglutarate <=> (S)-Methylmalonate semialdehyde + L-Glutamate (R04188, EC 2.6.1.22). Catalysed by 4-aminobutyrate aminotransferase / (S)-3-amino-2-methylpropionate transaminase / 5-aminovalerate transaminase: gabT.
* D-Phenylalanine <=> Phenylpyruvate. D-Phenylalanine + 2-Oxoglutarate <=> Phenylpyruvate + D-Glutamate (R01582, EC 2.6.1.21). Catalysed by D-alanine transaminase: CA_C0792.
* Mandelonitrile <=> Prunasin. Prunasin + H2O <=> Mandelonitrile + D-Glucose (R02558, EC 3.2.1.21). Catalysed by beta-glucosidase: CA_C1075.
* Prunasin <=> Amygdalin. Prunasin + D-Glucose <=> Amygdalin + H2O (R02985, EC 3.2.1.21). Catalysed by beta-glucosidase: CA_C1075.
* Quercetin <=> Isoquercitrin. Isoquercitrin + H2O <=> Quercetin + beta-D-Glucose (R13065, EC 3.2.1.21). Catalysed by beta-glucosidase: CA_C1075.
* Taxifolin <=> Quercetin. Quercetin <=> Taxifolin (R13067). Catalysed by flavone/flavonol reductase: CA_C2528.
* Glycerone phosphate <=> Methylglyoxal. Glycerone phosphate <=> Methylglyoxal + Orthophosphate (R01016, EC 4.2.3.3). Catalysed by methylglyoxal synthase: mgsA (CA_C1604).
* GTP <=> Guanosine 3'-diphosphate 5'-triphosphate. ATP + GTP <=> AMP + Guanosine 3'-diphosphate 5'-triphosphate (R00429, EC 2.7.6.5). Catalysed by GTP diphosphokinase / guanosine-3',5'-bis(diphosphate) 3'-diphosphatase: spoT (CA_C2274); GTP pyrophosphokinase: CA_C0642, CA_C3340.
* Guanosine 3'-diphosphate 5'-triphosphate <=> Guanosine 3',5'-bis(diphosphate). Guanosine 3'-diphosphate 5'-triphosphate + H2O <=> Guanosine 3',5'-bis(diphosphate) + Orthophosphate (R03409, EC 3.6.1.11, 3.6.1.40). Catalysed by exopolyphosphatase / guanosine-5'-triphosphate,3'-diphosphate pyrophosphatase: CA_C0621.
* Guanosine 3',5'-bis(diphosphate) <=> GDP. Guanosine 3',5'-bis(diphosphate) + H2O <=> GDP + Diphosphate (R00336, EC 3.1.7.2). Catalysed by GTP diphosphokinase / guanosine-3',5'-bis(diphosphate) 3'-diphosphatase: spoT.
* GDP <=> GTP. GTP + Pyruvate <=> GDP + Phosphoenolpyruvate (R00430, EC 2.7.1.40). Catalysed by pyruvate kinase: pykA.
* GTP <=> 3',5'-Cyclic GMP. GTP <=> 3',5'-Cyclic GMP + Diphosphate (R00434, EC 4.6.1.1). Catalysed by adenylate cyclase, class 2: CA_C0650.
* Guanine <=> GMP. GMP + Diphosphate <=> Guanine + 5-Phospho-alpha-D-ribose 1-diphosphate (R01229, EC 2.4.2.22, 2.4.2.8). Catalysed by hypoxanthine phosphoribosyltransferase: hprT (CA_C3203); xanthine phosphoribosyltransferase: xpt (CA_C0873).
* Xanthine <=> Xanthosine 5'-phosphate. Xanthosine 5'-phosphate + Diphosphate <=> Xanthine + 5-Phospho-alpha-D-ribose 1-diphosphate (R02142, EC 2.4.2.22, 2.4.2.8). Catalysed by hypoxanthine phosphoribosyltransferase: hprT; xanthine phosphoribosyltransferase: xpt.
* Xanthosine 5'-phosphate <=> Xanthosine. Xanthosine 5'-phosphate + H2O <=> Xanthosine + Orthophosphate (R02719, EC 3.1.3.5). Catalysed by 2',3'-cyclic-nucleotide 2'-phosphodiesterase / 3'-nucleotidase / 5'-nucleotidase: CA_C0353.
* Xanthosine <=> Xanthine. Xanthosine + Orthophosphate <=> Xanthine + alpha-D-Ribose 1-phosphate (R02297, EC 2.4.2.1). Catalysed by purine-nucleoside phosphorylase: deoD.
* dGTP <=> dGMP. dGTP + H2O <=> dGMP + Diphosphate (R01855, EC 3.6.1.-). Catalysed by XTP/dITP diphosphohydrolase: CA_C2665.
* Deoxyguanosine <=> dGMP. dGMP + H2O <=> Deoxyguanosine + Orthophosphate (R01968, EC 3.1.3.5). Catalysed by 2',3'-cyclic-nucleotide 2'-phosphodiesterase / 3'-nucleotidase / 5'-nucleotidase: CA_C0353.
* Deoxyguanosine <=> Guanine. Deoxyguanosine + Orthophosphate <=> Guanine + 2-Deoxy-D-ribose 1-phosphate (R01969, EC 2.4.2.1). Catalysed by purine-nucleoside phosphorylase: deoD.
* GTP <=> dGTP. GTP + Formate <=> dGTP + CO2 + H2O (R11633, EC 1.1.98.6). Catalysed by ribonucleoside-triphosphate reductase (formate): nrdD (CA_C0480), nrdD (CA_C1209).
* Dihydrofolate <=> Folate. Dihydrofolate + NAD+ <=> Folate + NADH + H+ (R02235, EC 1.5.1.3). Catalysed by dihydrofolate reductase: folA.
* Folate <=> Tetrahydrofolate. Tetrahydrofolate + 2 NAD+ <=> Folate + 2 NADH + 2 H+ (R00937, EC 1.5.1.3). Catalysed by dihydrofolate reductase: folA.
* Folinic acid <=> 5,10-Methenyltetrahydrofolate. ATP + Folinic acid + H+ <=> ADP + Orthophosphate + 5,10-Methenyltetrahydrofolate (R02301, EC 6.3.3.2). Catalysed by 5-formyltetrahydrofolate cyclo-ligase: CA_C1090.
* Tetrahydrofolate <=> 10-Formyltetrahydrofolate. L-Methionyl-tRNA + 10-Formyltetrahydrofolate <=> Tetrahydrofolate + N-Formylmethionyl-tRNA (R03940, EC 2.1.2.9). Catalysed by methionyl-tRNA formyltransferase: fmt (CA_C1723).
* Tetrahydrofolate <=> 5,10-Methenyltetrahydrofolate. 5'-Phosphoribosylglycinamide + 5,10-Methenyltetrahydrofolate + H2O <=> 5'-Phosphoribosyl-N-formylglycinamide + Tetrahydrofolate (R04326, EC 2.1.2.2). Catalysed by phosphoribosylglycinamide formyltransferase 1: purN.
* Folate <=> Tetrahydrofolate. Tetrahydrofolate + 2 NADP+ <=> Folate + 2 NADPH + 2 H+ (R00940, EC 1.5.1.3). Catalysed by dihydrofolate reductase: folA.
* Dihydrofolate <=> Folate. Dihydrofolate + NADP+ <=> Folate + NADPH + H+ (R02236, EC 1.5.1.3). Catalysed by dihydrofolate reductase: folA.
* L-Methionine <=> Methanethiol. O-Acetyl-L-homoserine + Methanethiol <=> L-Methionine + Acetate (R00651, EC 2.5.1.49). Catalysed by O-acetylhomoserine (thiol)-lyase: CA_C0102, cysD (CA_C2783).
* Adenosine <=> Adenine. Adenosine + Orthophosphate <=> Adenine + alpha-D-Ribose 1-phosphate (R01561, EC 2.4.2.1). Catalysed by purine-nucleoside phosphorylase: deoD; purine-nucleoside/S-methyl-5'-thioadenosine phosphorylase / adenosine deaminase: CA_C1699.
* AMP <=> Adenine. AMP + Diphosphate <=> Adenine + 5-Phospho-alpha-D-ribose 1-diphosphate (R00190, EC 2.4.2.7). Catalysed by adenine phosphoribosyltransferase: apt (CA_C2275).
* ATP <=> 3',5'-Cyclic AMP. ATP <=> 3',5'-Cyclic AMP + Diphosphate (R00089, EC 4.6.1.1). Catalysed by adenylate cyclase, class 2: CA_C0650.
* dATP <=> dADP. dATP + Pyruvate <=> dADP + Phosphoenolpyruvate (R01138, EC 2.7.1.40). Catalysed by pyruvate kinase: pykA.
* dADP <=> dAMP. ATP + dAMP <=> ADP + dADP (R01547, EC 2.7.4.3). Catalysed by adenylate kinase: adk.
* dAMP <=> Deoxyadenosine. dAMP + H2O <=> Deoxyadenosine + Orthophosphate (R02088, EC 3.1.3.5). Catalysed by 2',3'-cyclic-nucleotide 2'-phosphodiesterase / 3'-nucleotidase / 5'-nucleotidase: CA_C0353.
* Deoxyadenosine <=> Deoxyinosine. Deoxyadenosine + H2O <=> Deoxyinosine + Ammonia (R02556, EC 3.5.4.4). Catalysed by adenosine deaminase: add.
* Deoxyadenosine <=> Adenine. Deoxyadenosine + Orthophosphate <=> Adenine + 2-Deoxy-D-ribose 1-phosphate (R02557, EC 2.4.2.1). Catalysed by purine-nucleoside phosphorylase: deoD.
* ATP <=> dATP. ATP + Formate <=> dATP + CO2 + H2O (R11634, EC 1.1.98.6). Catalysed by ribonucleoside-triphosphate reductase (formate): nrdD.
* Sulfite <=> Hydrogen sulfide. Sulfite + 3 NADH + 3 H+ <=> Hydrogen sulfide + 3 NAD+ + 3 H2O (R10146). Catalysed by anaerobic sulfite reductase subunit C: asrC; anaerobic sulfite reductase subunit A: asrA; anaerobic sulfite reductase subunit B: asrB.
* L-Methionine <=> L-Methionine S-oxide. L-Methionine + Thioredoxin disulfide + H2O <=> L-Methionine S-oxide + Thioredoxin (R02025, EC 1.8.4.14). Catalysed by L-methionine (R)-S-oxide reductase: CA_C2110.
* 1-(5'-Phosphoribosyl)-5-amino-4-imidazolecarboxamide <=> 5-Amino-4-imidazolecarboxyamide. 1-(5'-Phosphoribosyl)-5-amino-4-imidazolecarboxamide + Diphosphate <=> 5-Amino-4-imidazolecarboxyamide + 5-Phospho-alpha-D-ribose 1-diphosphate (R04378, EC 2.4.2.7). Catalysed by adenine phosphoribosyltransferase: apt.
* Hypoxanthine <=> Adenine. Adenine + H2O <=> Hypoxanthine + Ammonia (R01244, EC 3.5.4.2). Catalysed by adenine deaminase: adeC (CA_C0887).
* Hypoxanthine <=> Deoxyinosine. Deoxyinosine + Orthophosphate <=> Hypoxanthine + 2-Deoxy-D-ribose 1-phosphate (R02748, EC 2.4.2.1). Catalysed by purine-nucleoside phosphorylase: deoD.
* IMP <=> Hypoxanthine. IMP + Diphosphate <=> Hypoxanthine + 5-Phospho-alpha-D-ribose 1-diphosphate (R01132, EC 2.4.2.8). Catalysed by hypoxanthine phosphoribosyltransferase: hprT.
* IMP <=> GMP. IMP + Ammonia + NADP+ <=> GMP + NADPH + H+ (R01134, EC 1.7.1.7). Catalysed by GMP reductase: CA_C3471.
* Dimethylallyl diphosphate <=> tRNA containing 6-isopentenyladenosine. Dimethylallyl diphosphate + tRNA adenine <=> Diphosphate + tRNA containing 6-isopentenyladenosine (R01122, EC 2.5.1.75). Catalysed by tRNA dimethylallyltransferase: miaA (CA_C1835).
* 2-Oxobutanoate <=> Propanoyl-CoA. 2-Oxobutanoate + CoA <=> Propanoyl-CoA + Formate (R06987, EC 2.3.1.54). Catalysed by formate C-acetyltransferase: pflB.
* D-Fructose <=> D-Fructose 6-phosphate. ATP + D-Fructose <=> ADP + D-Fructose 6-phosphate (R00760, EC 2.7.1.4). Catalysed by fructokinase: CA_C0424, CA_C1523.
* D-Fructose 1-phosphate <=> Glycerone phosphate. D-Fructose 1-phosphate <=> Glycerone phosphate + D-Glyceraldehyde (R02568, EC 4.1.2.13). Catalysed by fructose-bisphosphate aldolase, class I: alf; fructose-bisphosphate aldolase, class II: CA_C0827.
* D-Fructose 1-phosphate <=> D-Fructose 1,6-bisphosphate. ATP + D-Fructose 1-phosphate <=> ADP + D-Fructose 1,6-bisphosphate (R13203, EC 2.7.1.56). Catalysed by 1-phosphofructokinase: fruB (CA_C0232).
* D-Mannose <=> D-Mannose 6-phosphate. Protein N(pi)-phospho-L-histidine + D-Mannose <=> Protein histidine + D-Mannose 6-phosphate (R02630, EC 2.7.1.191). Catalysed by mannose PTS system EIIAB component: ptna (CA_P0066); mannose PTS system EIIC component: manY_levF (CA_P0067); mannose PTS system EIID component: ptnd (CA_P0068).
* D-Fructose <=> D-Fructose 1-phosphate. Protein N(pi)-phospho-L-histidine + D-Fructose <=> Protein histidine + D-Fructose 1-phosphate (R03232, EC 2.7.1.202). Catalysed by fructose PTS system EIIA component: CA_C0233; fructose PTS system EIIBC or EIIC component: CA_C0234.
* alpha-D-Glucose <=> beta-D-Glucose (R01602, EC 5.1.3.3). Catalysed by aldose 1-epimerase: CA_C0697, galM.
* beta-D-Glucose <=> beta-D-Glucose 6-phosphate. ATP + beta-D-Glucose <=> ADP + beta-D-Glucose 6-phosphate (R01600, EC 2.7.1.2). Catalysed by glucokinase: glcK.
* alpha-D-Glucose 6-phosphate <=> alpha-D-Glucose. Protein N(pi)-phospho-L-histidine + D-Glucose <=> Protein histidine + alpha-D-Glucose 6-phosphate (R02738, EC 2.7.1.199). Catalysed by sugar PTS system EIIA component: CA_C1354, CA_C2995, CA_C3427; glucose PTS system EIICBA or EIICB component: CA_C0570.
* CTP <=> CMP. CTP + H2O <=> CMP + Diphosphate (R00515, EC 3.6.1.-). Catalysed by nucleoside triphosphate pyrophosphatase: maf (CA_C1240).
* CMP <=> Cytidine. CMP + H2O <=> Cytidine + Orthophosphate (R00511, EC 3.1.3.5). Catalysed by 2',3'-cyclic-nucleotide 2'-phosphodiesterase / 3'-nucleotidase / 5'-nucleotidase: CA_C0353.
* Cytidine <=> Uridine. Cytidine + H2O <=> Uridine + Ammonia (R01878, EC 3.5.4.5). Catalysed by cytidine deaminase: CA_C1544, CA_C2609.
* Cytidine <=> Cytosine. Cytidine + Orthophosphate <=> Cytosine + alpha-D-Ribose 1-phosphate (R02296, EC 2.4.2.2). Catalysed by pyrimidine-nucleoside phosphorylase: deoA.
* CMP <=> Cytidine. ATP + Cytidine <=> ADP + CMP (R00513, EC 2.7.1.48). Catalysed by uridine kinase: CA_C0672.
* CMP <=> Cytidine. UTP + Cytidine <=> UDP + CMP (R00516). Catalysed by uridine kinase: CA_C0672.
* CMP <=> Cytidine. GTP + Cytidine <=> GDP + CMP (R00517, EC 2.7.1.48). Catalysed by uridine kinase: CA_C0672.
* CMP <=> Cytidine. dATP + Cytidine <=> dADP + CMP (R01548). Catalysed by uridine kinase: CA_C0672.
* CMP <=> Cytidine. dGTP + Cytidine <=> dGDP + CMP (R02091). Catalysed by uridine kinase: CA_C0672.
* CMP <=> Cytidine. dCTP + Cytidine <=> dCDP + CMP (R02371). Catalysed by uridine kinase: CA_C0672.
* CMP <=> Cytidine. dUTP + Cytidine <=> dUDP + CMP (R02372). Catalysed by uridine kinase: CA_C0672.
* CDP <=> CMP. ATP + CMP <=> ADP + CDP (R00512, EC 2.7.4.25). Catalysed by CMP/dCMP kinase: cmk (CA_C1848).
* dCTP <=> dUTP. dCTP + H2O <=> dUTP + Ammonia (R02325, EC 3.5.4.13). Catalysed by dCTP deaminase: dcd (CA_C0025).
* dUMP <=> dCMP. dCMP + H2O <=> dUMP + Ammonia (R01663, EC 3.5.4.12). Catalysed by dCMP deaminase: CA_C2876.
* dUTP <=> UTP. UTP + Formate <=> dUTP + CO2 + H2O (R11635, EC 1.1.98.6). Catalysed by ribonucleoside-triphosphate reductase (formate): nrdD.
* CTP <=> dCTP. CTP + Formate <=> dCTP + CO2 + H2O (R11636, EC 1.1.98.6). Catalysed by ribonucleoside-triphosphate reductase (formate): nrdD.
* D-Lysine <=> 6-Amino-2-oxohexanoate. D-Lysine + 2-Oxo acid <=> 6-Amino-2-oxohexanoate + D-Amino acid (R02851, EC 2.6.1.21). Catalysed by D-alanine transaminase: CA_C0792.
* L-Serine <=> Dehydroalanine. L-Serine <=> Dehydroalanine + H2O (R00590, EC 4.3.1.17). Catalysed by L-serine dehydratase: CA_C0673, CA_C0674.
* L-Serine <=> 5,10-Methylenetetrahydromethanopterin. L-Serine + 5,6,7,8-Tetrahydromethanopterin <=> 5,10-Methylenetetrahydromethanopterin + Glycine + H2O (R09099, EC 2.1.2.1). Catalysed by glycine hydroxymethyltransferase: glyA.
* Chitobiose <=> N-Acetyl-D-glucosamine. Chitobiose + H2O <=> 2 N-Acetyl-D-glucosamine (R00022, EC 3.2.1.52). Catalysed by beta-N-acetylhexosaminidase: CA_C0182.
* Hydroxyproline <=> L-1-Pyrroline-3-hydroxy-5-carboxylate. Hydroxyproline + NAD+ <=> L-1-Pyrroline-3-hydroxy-5-carboxylate + NADH + H+ (R03291, EC 1.5.1.2). Catalysed by pyrroline-5-carboxylate reductase: proC.
* Hydroxyproline <=> L-1-Pyrroline-3-hydroxy-5-carboxylate. Hydroxyproline + NADP+ <=> L-1-Pyrroline-3-hydroxy-5-carboxylate + NADPH + H+ (R03293, EC 1.5.1.2). Catalysed by pyrroline-5-carboxylate reductase: proC.
* alpha-D-Ribose 1-phosphate <=> D-Ribose 5-phosphate (R01057, EC 5.4.2.2, 5.4.2.7). Catalysed by phosphoglucomutase: CA_C2337; phosphopentomutase: deoB (CA_C2065).
* UMP <=> UTP. UTP + H2O <=> UMP + Diphosphate (R00662, EC 3.6.1.-). Catalysed by nucleoside triphosphate pyrophosphatase: maf.
* UMP <=> Uridine. UMP + H2O <=> Uridine + Orthophosphate (R00963, EC 3.1.3.5). Catalysed by 2',3'-cyclic-nucleotide 2'-phosphodiesterase / 3'-nucleotidase / 5'-nucleotidase: CA_C0353.
* UMP <=> Uracil. UMP + Diphosphate <=> Uracil + 5-Phospho-alpha-D-ribose 1-diphosphate (R00966, EC 2.4.2.9). Catalysed by uracil phosphoribosyltransferase: upp (CA_C2879); pyrimidine operon attenuation protein / uracil phosphoribosyltransferase: pyrR (CA_C2113).
* UMP <=> Uridine. UTP + Uridine <=> UDP + UMP (R00967). Catalysed by uridine kinase: CA_C0672.
* UMP <=> Uridine. GTP + Uridine <=> GDP + UMP (R00968, EC 2.7.1.48). Catalysed by uridine kinase: CA_C0672.
* UMP <=> Uridine. ITP + Uridine <=> IDP + UMP (R00970). Catalysed by uridine kinase: CA_C0672.
* UMP <=> Uridine. dGTP + Uridine <=> dGDP + UMP (R01880). Catalysed by uridine kinase: CA_C0672.
* UMP <=> Uridine. dTTP + Uridine <=> dTDP + UMP (R02097). Catalysed by uridine kinase: CA_C0672.
* UMP <=> Uridine. dCTP + Uridine <=> dCDP + UMP (R02327). Catalysed by uridine kinase: CA_C0672.
* UMP <=> Uridine. dUTP + Uridine <=> dUDP + UMP (R02332). Catalysed by uridine kinase: CA_C0672.
* Thiamin diphosphate <=> Thiamin monophosphate. Thiamin diphosphate + H2O <=> Thiamin monophosphate + Orthophosphate (R00615, EC 3.6.1.-). Catalysed by ribosome biogenesis GTPase / thiamine phosphate phosphatase: CA_C1729.
* Thiamin diphosphate <=> Thiamin triphosphate. Thiamin diphosphate + ADP <=> Thiamin triphosphate + AMP (R11319, EC 2.7.4.3). Catalysed by adenylate kinase: adk.
* 1-Phosphatidyl-D-myo-inositol <=> Inositol 1-phosphate. 1-Phosphatidyl-D-myo-inositol + H2O <=> Inositol 1-phosphate + 1,2-Diacyl-sn-glycerol (R03332, EC 3.1.4.3). Catalysed by phospholipase C: CA_C1019, phlc (CA_P0148).
* Menaquinone <=> Menaquinol. Menaquinone + H+ + NADH <=> Menaquinol + NAD+ (R02964, EC 1.6.5.2). Catalysed by NAD(P)H dehydrogenase (quinone): CA_C0018.
* L-Homocysteine <=> L-Methionine. S-Methyl-L-methionine + L-Homocysteine <=> 2 L-Methionine (R11063, EC 2.1.1.10). Catalysed by homocysteine S-methyltransferase: mmuM (CA_C3348).
* meso-2,6-Diaminoheptanedioate <=> UDP-N-acetylmuramoyl-L-alanyl-gamma-D-glutamyl-meso-2,6-diaminopimelate. ATP + UDP-N-acetylmuramoyl-L-alanyl-D-glutamate + meso-2,6-Diaminoheptanedioate <=> ADP + Orthophosphate + UDP-N-acetylmuramoyl-L-alanyl-gamma-D-glutamyl-meso-2,6-diaminopimelate (R02788, EC 6.3.2.13). Catalysed by UDP-N-acetylmuramoyl-L-alanyl-D-glutamate--2,6-diaminopimelate ligase: murE (CA_C2129), murE (CA_C2819).
* UDP-N-acetylmuramoyl-L-alanyl-gamma-D-glutamyl-meso-2,6-diaminopimelate <=> UDP-N-acetylmuramoyl-L-alanyl-D-glutamyl-6-carboxy-L-lysyl-D-alanyl-D-alanine. ATP + UDP-N-acetylmuramoyl-L-alanyl-gamma-D-glutamyl-meso-2,6-diaminopimelate + D-Alanyl-D-alanine <=> ADP + Orthophosphate + UDP-N-acetylmuramoyl-L-alanyl-D-glutamyl-6-carboxy-L-lysyl-D-alanyl-D-alanine (R04617, EC 6.3.2.10). Catalysed by UDP-N-acetylmuramoyl-tripeptide--D-alanyl-D-alanine ligase: murF (CA_C2128).
* UDP-N-acetylmuramoyl-L-alanyl-D-glutamyl-6-carboxy-L-lysyl-D-alanyl-D-alanine <=> Undecaprenyl-diphospho-N-acetylmuramoyl-L-alanyl-D-glutamyl-meso-2,6-diaminopimeloyl-D-alanyl-D-alanine. UDP-N-acetylmuramoyl-L-alanyl-D-glutamyl-6-carboxy-L-lysyl-D-alanyl-D-alanine + di-trans,poly-cis-Undecaprenyl phosphate <=> UMP + Undecaprenyl-diphospho-N-acetylmuramoyl-L-alanyl-D-glutamyl-meso-2,6-diaminopimeloyl-D-alanyl-D-alanine (R05630, EC 2.7.8.13). Catalysed by phospho-N-acetylmuramoyl-pentapeptide-transferase: mraY (CA_C2127).
* Undecaprenyl-diphospho-N-acetylmuramoyl-L-alanyl-D-glutamyl-meso-2,6-diaminopimeloyl-D-alanyl-D-alanine <=> Undecaprenyl-diphospho-N-acetylmuramoyl-(N-acetylglucosamine)-L-alanyl-D-glutamyl-meso-2,6-diaminopimeloyl-D-alanyl-D-alanine. Undecaprenyl-diphospho-N-acetylmuramoyl-L-alanyl-D-glutamyl-meso-2,6-diaminopimeloyl-D-alanyl-D-alanine + UDP-N-acetyl-alpha-D-glucosamine <=> Undecaprenyl-diphospho-N-acetylmuramoyl-(N-acetylglucosamine)-L-alanyl-D-glutamyl-meso-2,6-diaminopimeloyl-D-alanyl-D-alanine + UDP (R05032, EC 2.4.1.227). Catalysed by UDP-N-acetylglucosamine--N-acetylmuramyl-(pentapeptide) pyrophosphoryl-undecaprenol N-acetylglucosamine transferase: murG (CA_C2231).
* Sucrose <=> D-Glucose + D-Fructose. Sucrose + H2O <=> D-Fructose + D-Glucose (R00801, EC 3.2.1.20, 3.2.1.26). Catalysed by alpha-glucosidase: CA_C2891; beta-fructofuranosidase: sacA (CA_C0425).
* D-Glucose <=> Sucrose. D-Glucose + Levan <=> Sucrose + Levan (R05140, EC 2.4.1.10). Catalysed by levansucrase: sacB1 (CA_C1772).
* alpha,alpha'-Trehalose 6-phosphate <=> D-Glucose. H2O + alpha,alpha'-Trehalose 6-phosphate <=> D-Glucose + D-Glucose 6-phosphate (R00837, EC 3.2.1.122). Catalysed by maltose-6'-phosphate glucosidase: glvA (CA_C0533).
* Cellobiose <=> D-Glucose. Cellobiose + H2O <=> 2 D-Glucose (R00306, EC 3.2.1.21). Catalysed by beta-glucosidase: CA_C1075.
* Cellulose <=> Cellodextrin. Cellulose + H2O <=> Cellulose + Cellodextrin (R11307, EC 3.2.1.4). Catalysed by endoglucanase: CA_C0561, CA_C0706, CA_C0825, CA_C0826, CA_C0912, CA_C0913.
* Cellodextrin <=> Cellobiose. Cellodextrin + (n-2) H2O <=> (n-2) D-Glucose + Cellobiose (R02887, EC 3.2.1.21). Catalysed by beta-glucosidase: CA_C1075.
* Cellodextrin <=> Cellobiose (R11308, EC 3.2.1.4). Catalysed by endoglucanase: CA_C0561, CA_C0706, CA_C0825, CA_C0826, CA_C0912, CA_C0913.
* beta-D-Glucoside <=> D-Glucose. beta-D-Glucoside + H2O <=> D-Glucose + ROH (R03527, EC 3.2.1.21). Catalysed by beta-glucosidase: CA_C1075.
* L-Arabinose <=> L-Ribulose (R01761, EC 5.3.1.4). Catalysed by L-arabinose isomerase: araA (CA_C1342), araA (CA_C1346).
* O-Succinyl-L-homoserine <=> 2-Oxobutanoate. O-Succinyl-L-homoserine + H2O <=> 2-Oxobutanoate + Succinate + Ammonia (R00999, EC 2.5.1.48). Catalysed by cystathionine gamma-synthase: CA_C0390.
* O-Succinyl-L-homoserine <=> L-Homocysteine. O-Succinyl-L-homoserine + Hydrogen sulfide <=> L-Homocysteine + Succinate (R01288, EC 2.5.1.48). Catalysed by cystathionine gamma-synthase: CA_C0390.
* Nicotinate D-ribonucleotide <=> Nicotinate. Nicotinate D-ribonucleotide + Diphosphate + ADP + Orthophosphate <=> Nicotinate + 5-Phospho-alpha-D-ribose 1-diphosphate + ATP + H2O + H+ (R01724, EC 6.3.4.21). Catalysed by nicotinate phosphoribosyltransferase: CA_C1002, CA_C1780.
* Nicotinate D-ribonucleotide <=> Deamino-NAD+. Deamino-NAD+ + H2O <=> AMP + Nicotinate D-ribonucleotide (R03004, EC 3.6.1.22). Catalysed by NAD+ diphosphatase: CA_C0145, CA_C3396.
* Nicotinate D-ribonucleotide <=> Nicotinate D-ribonucleoside. Nicotinate D-ribonucleotide + H2O <=> Nicotinate D-ribonucleoside + Orthophosphate (R03346, EC 3.1.3.5). Catalysed by 2',3'-cyclic-nucleotide 2'-phosphodiesterase / 3'-nucleotidase / 5'-nucleotidase: CA_C0353.
* Nicotinate D-ribonucleoside <=> Nicotinate. Nicotinate D-ribonucleoside + Orthophosphate <=> Nicotinate + alpha-D-Ribose 1-phosphate + H+ (R02295, EC 2.4.2.1). Catalysed by purine-nucleoside phosphorylase: deoD.
* NAD+ <=> NADP+. ATP + NAD+ <=> ADP + NADP+ (R00104, EC 2.7.1.23). Catalysed by NAD+ kinase: CA_C2075.
* NAD+ <=> Nicotinamide. NAD+ + Histone N6-acetyl-L-lysine + H2O <=> Nicotinamide + Histone-L-lysine + O-Acetyl-ADP-ribose + H+ (R10633, EC 2.3.1.286). Catalysed by NAD-dependent protein deacetylase/lipoamidase: CA_C0284.
* NAD+ <=> Nicotinamide. NAD+ + Protein N6-acetyl-L-lysine + H2O <=> Nicotinamide + Protein lysine + O-Acetyl-ADP-ribose + H+ (R10634, EC 2.3.1.286). Catalysed by NAD-dependent protein deacetylase/lipoamidase: CA_C0284.
* dGDP <=> dGTP. dGTP + Pyruvate <=> dGDP + Phosphoenolpyruvate (R01858, EC 2.7.1.40). Catalysed by pyruvate kinase: pykA.
* dGDP <=> dGMP. ATP + dGMP <=> ADP + dGDP (R02090, EC 2.7.4.8). Catalysed by guanylate kinase: gmk.
* dCDP <=> dCMP. ATP + dCMP <=> ADP + dCDP (R01665, EC 2.7.4.25). Catalysed by CMP/dCMP kinase: cmk.
* 1,4-beta-D-Mannan <=> D-Mannose. 1,4-beta-D-Mannan + (n-1) H2O <=> n D-Mannose (R01332, EC 3.2.1.78). Catalysed by mannan endo-1,4-beta-mannosidase: manB (CA_C0332).
* L-Alanine <=> D-Alanine (R00401, EC 5.1.1.1). Catalysed by alanine racemase: alr (CA_C0492), CA_C3331.
* D-Arginine <=> 5-Guanidino-2-oxopentanoate. D-Arginine + 2-Oxo acid <=> 5-Guanidino-2-oxopentanoate + D-Amino acid (R02924, EC 2.6.1.21). Catalysed by D-alanine transaminase: CA_C0792.
* Indole <=> L-Tryptophan. L-Serine + Indole <=> L-Tryptophan + H2O (R00674, EC 4.2.1.20). Catalysed by tryptophan synthase alpha chain: trpA; tryptophan synthase beta chain: trpB.
* Pyridoxamine phosphate <=> Pyridoxamine. ATP + Pyridoxamine <=> ADP + Pyridoxamine phosphate (R02493, EC 2.7.1.35). Catalysed by pyridoxine kinase: CA_C1622.
* 2-Dehydro-3-deoxy-D-gluconate <=> (4S)-4,6-Dihydroxy-2,5-dioxohexanoate. 2-Dehydro-3-deoxy-D-gluconate + NAD+ <=> (4S)-4,6-Dihydroxy-2,5-dioxohexanoate + NADH + H+ (R01542, EC 1.1.1.127). Catalysed by 2-dehydro-3-deoxy-D-gluconate 5-dehydrogenase: kduD (CA_C0361).
* O-Phospho-L-serine <=> L-Cysteine. O-Phospho-L-serine + Hydrogen sulfide <=> L-Cysteine + Orthophosphate (R07274, EC 2.5.1.47). Catalysed by cysteine synthase: CA_C0931, cysK.
* Thymine <=> Thymidine. Thymidine + Orthophosphate <=> Thymine + 2-Deoxy-D-ribose 1-phosphate (R01570, EC 2.4.2.2). Catalysed by pyrimidine-nucleoside phosphorylase: deoA.
* Thymidine <=> dTMP. ATP + Thymidine <=> ADP + dTMP (R01567, EC 2.7.1.21). Catalysed by thymidine kinase: tdk (CA_C2887).
* dTTP <=> dTMP. dTTP + H2O <=> dTMP + Diphosphate (R11323, EC 3.6.1.-). Catalysed by nucleoside triphosphate pyrophosphatase: maf.
* Thymidine <=> dTMP. dTMP + H2O <=> Thymidine + Orthophosphate (R01569, EC 3.1.3.5). Catalysed by 2',3'-cyclic-nucleotide 2'-phosphodiesterase / 3'-nucleotidase / 5'-nucleotidase: CA_C0353.
* 7,8-Diaminononanoate <=> 8-Amino-7-(carboxyamino)nonanoate. 7,8-Diaminononanoate + CO2 <=> 8-Amino-7-(carboxyamino)nonanoate (R12933, EC 6.3.3.3). Catalysed by dethiobiotin synthetase: bioD.
* Biotin <=> Biotinyl-5'-AMP. ATP + Biotin <=> Diphosphate + Biotinyl-5'-AMP (R01074, EC 6.3.4.15). Catalysed by BirA family transcriptional regulator, biotin operon repressor / biotin---[acetyl-CoA-carboxylase] ligase: CA_C0212, birA (CA_C0589).
* Biotinyl-5'-AMP <=> Holo-[carboxylase]. Biotinyl-5'-AMP + Apo-[carboxylase] <=> AMP + Holo-[carboxylase] (R05145, EC 6.3.4.15). Catalysed by BirA family transcriptional regulator, biotin operon repressor / biotin---[acetyl-CoA-carboxylase] ligase: CA_C0212, birA.
* HCO3- <=> CO2. HCO3- + H+ <=> CO2 + H2O (R10092, EC 4.2.1.1). Catalysed by carbonic anhydrase: CA_C2482.
* Starch <=> Dextrin. Starch <=> Dextrin + Maltose (R02112, EC 3.2.1.1). Catalysed by alpha-amylase: amyA (CA_P0168).
* Maltodextrin <=> Maltose. Maltodextrin + H2O <=> Maltose (R11262, EC 3.2.1.1). Catalysed by alpha-amylase: amyA.
* Maltose <=> D-Glucose. Maltose + H2O <=> 2 D-Glucose (R00028, EC 3.2.1.20). Catalysed by alpha-glucosidase: CA_C2891.
* Maltose <=> D-Glucose. Maltose + Orthophosphate <=> D-Glucose + beta-D-Glucose 1-phosphate (R01555, EC 2.4.1.8). Catalysed by maltose phosphorylase: CA_C2685.
* Tetrahydrobiopterin <=> 7,8-Dihydrobiopterin. Tetrahydrobiopterin + NADP+ <=> 7,8-Dihydrobiopterin + NADPH + H+ (R11765, EC 1.5.1.3). Catalysed by dihydrofolate reductase: folA.
* Naringenin <=> Naringenin 7-O-beta-D-glucoside. Naringenin 7-O-beta-D-glucoside + H2O <=> Naringenin + beta-D-Glucose (R13081, EC 3.2.1.21). Catalysed by beta-glucosidase: CA_C1075.
* (S)-4-Hydroxymandelonitrile <=> Dhurrin. Dhurrin + H2O <=> (S)-4-Hydroxymandelonitrile + beta-D-Glucose (R10035, EC 3.2.1.21). Catalysed by beta-glucosidase: CA_C1075.
* Reduced FMN <=> FMN. Reduced FMN + NADP+ <=> FMN + NADPH + H+ (R05706, EC 1.5.1.39). Catalysed by FMN reductase [NAD(P)H]: CA_C0718.
* S-(Hydroxymethyl)glutathione <=> S-Formylglutathione. S-(Hydroxymethyl)glutathione + NAD+ <=> S-Formylglutathione + NADH + H+ (R06983, EC 1.1.1.284). Catalysed by S-(hydroxymethyl)glutathione dehydrogenase / alcohol dehydrogenase: CA_C3375.
* Propanoate <=> Propanoyl phosphate. ATP + Propanoate <=> ADP + Propanoyl phosphate (R01353, EC 2.7.2.1). Catalysed by acetate kinase: askA.
* D-Tagatose 6-phosphate <=> D-Tagatose 1,6-bisphosphate. D-Tagatose 6-phosphate + ATP <=> D-Tagatose 1,6-bisphosphate + ADP (R03236, EC 2.7.1.11, 2.7.1.144). Catalysed by 6-phosphofructokinase 1: pfkA; tagatose 6-phosphate kinase: lacC (CA_C2951).
* D-Tagatose 1,6-bisphosphate <=> D-Glyceraldehyde 3-phosphate. D-Tagatose 1,6-bisphosphate <=> Glycerone phosphate + D-Glyceraldehyde 3-phosphate (R01069, EC 4.1.2.40). Catalysed by tagatose 1,6-diphosphate aldolase GatY/KbaY: gatY (CA_C2952).
* D-Tagatose 6-phosphate <=> D-Tagatose 1,6-bisphosphate. CTP + D-Tagatose 6-phosphate <=> CDP + D-Tagatose 1,6-bisphosphate (R03237, EC 2.7.1.11). Catalysed by 6-phosphofructokinase 1: pfkA.
* D-Tagatose 6-phosphate <=> D-Tagatose 1,6-bisphosphate. UTP + D-Tagatose 6-phosphate <=> UDP + D-Tagatose 1,6-bisphosphate (R03238, EC 2.7.1.11). Catalysed by 6-phosphofructokinase 1: pfkA.
* D-Tagatose 6-phosphate <=> D-Tagatose 1,6-bisphosphate. ITP + D-Tagatose 6-phosphate <=> IDP + D-Tagatose 1,6-bisphosphate (R03239, EC 2.7.1.11). Catalysed by 6-phosphofructokinase 1: pfkA.
* 3,4-Dihydroxymandelaldehyde <=> 3,4-Dihydroxyphenylethyleneglycol. 3,4-Dihydroxyphenylethyleneglycol + NAD+ <=> 3,4-Dihydroxymandelaldehyde + NADH + H+ (R04880, EC 1.1.1.1). Catalysed by S-(hydroxymethyl)glutathione dehydrogenase / alcohol dehydrogenase: CA_C3375; acetaldehyde dehydrogenase / alcohol dehydrogenase: adhe, adhe1.
* 3'-Phosphoadenylyl sulfate <=> Adenylyl sulfate. 3'-Phosphoadenylyl sulfate + H2O <=> Adenylyl sulfate + Orthophosphate (R00508, EC 3.1.3.7). Catalysed by bifunctional oligoribonuclease and PAP phosphatase NrnA: CA_C1804.
* D-Galactose <=> D-Tagatose (R13545, EC 5.3.1.4). Catalysed by L-arabinose isomerase: araA.
* UDP-L-arabinose <=> UDP-L-arabinofuranose (R09009, EC 5.4.99.9). Catalysed by UDP-galactopyranose mutase: CA_C2169.
